One subsystem of 28137.14 (emmamglass/Bacterial_Pathogens_GENRE_Database), a genome-scale metabolic model of Prevotella veroralis: 3 reactions and 8 genes.
The model file names no subsystems; reactions are grouped by the subsystem or pathway that their identifiers have in BiGG, VMH, KEGG or MetaCyc, so a group may be only a fragment of its pathway.
The model names genes by KEGG entries, such as pje:CRM71_05055. These are probably homologs, not this organism's own genes.

reaction | equation | compartment | EC | gene rule | PMID
GLUTATHIONE PEROXIDASE 6 | H2O2 + 2 GSH → 2 H2O + Oxidized glutathione | cytosol | 1.11.1.9 | pje:CRM71_05055 or pdn:HMPREF9137_0089 or rbm:TEF_02150 or pmz:HMPREF0659_A5081 | -
Cytosol Aminopeptidase | R-S-Cysteinylglycine + H2O ⇌ R-S-Alanine + Glycine | cytosol | 3.4.11.1, 3.4.11.2, 3.4.11.23 | nii:Nit79A3_1360 or asx:CDL62_03600 or pje:CRM71_05835 or pfus:ADJ77_09325 | -
L-cysteinylglycine dipeptidase | Cys-Gly + H2O ⇌ L-Cysteine + Glycine | cytosol | 3.4.11.1, 3.4.11.2, 3.4.11.23 | nii:Nit79A3_1360 or asx:CDL62_03600 or pje:CRM71_05835 or pfus:ADJ77_09325 | -

Genes: pje:CRM71_05055, pdn:HMPREF9137_0089, rbm:TEF_02150, pmz:HMPREF0659_A5081, nii:Nit79A3_1360, asx:CDL62_03600, pje:CRM71_05835, pfus:ADJ77_09325

Subsystem: Glutathione metabolism